Heme synthesis in Enterococcus faecalis JH1
Subsystem of AGORA2 Enterococcus faecalis JH1, a genome-scale metabolic model of Enterococcus faecalis JH1, version 2.01. It holds 7 reactions and 2 genes.

reaction | equation | compartment | EC | gene rule | PMID
FCLTc: Ferrochelatase, Cytosol | Fe2+ + Protoporphyrin -> 2 H+ + Protoheme | cytosol | - | EFIG_RS16135 | -
G1SAT: glutamate-1-semialdehyde aminotransferase | L-Glutamate 1-semialdehyde <-> 5-Amino-4-oxopentanoate | cytosol | 5.4.3.8 | - | -
PPBNGS: Porphobilinogen Synthase | 2 5-Amino-4-oxopentanoate -> 2 H2O + H+ + Porphobilinogen | cytosol | 4.2.1.24 | - | -
HMBS: Hydroxymethylbilane Synthase | H2O + 4 Porphobilinogen -> Hydroxymethylbilane + 4 Ammonium | cytosol | 2.5.1.61, 4.3.1.8 | - | -
UPP3S: Uroporphyrinogen-Iii Synthase | Hydroxymethylbilane -> H2O + Uroporphyrinogen III | cytosol | 4.2.1.75 | - | -
UPPDC1: Uroporphyrinogen Decarboxylase (Uroporphyrinogen Iii) | 4 H+ + Uroporphyrinogen III -> 4 CO2 + Coproporphyrinogen III | cytosol | 4.1.1.37 | - | -
CPPPGO: Coproporphyrinogen Oxidase (O2 Required) | Coproporphyrinogen III + 2 H+ + O2 -> 2 CO2 + 2 H2O + Protoporphyrinogen IX | cytosol | 1.3.3.3 | EFIG_RS13405 | -

Genes: EFIG_RS13405, EFIG_RS16135